One subsystem of Model Exported from COBRA Toolbox (emilpaulitz/PCM), a genome-scale metabolic model of Arabidopsis thaliana: 19 reactions and 29 genes.

- L-Threonine -> Ammonia + 2-Oxobutanoate in the chloroplast. L-threonine ammonia-lyase (2-oxobutanoate-forming) (EC 4.3.1.19), encoded by LOC4333898.
- Pyruvate + 2 H+, proton + 2-Oxobutanoate -> CO2, carbon dioxide + (S)-2-Aceto-2-hydroxybutanoate in the chloroplast. pyruvate:2-oxobutanoate acetaldehydetransferase (decarboxylating) (EC 2.2.1.6), encoded by LOC4329450.
- (S)-2-Aceto-2-hydroxybutanoate <-> (R)-3-Hydroxy-3-methyl-2-oxopentanoate in the chloroplast. (S)-2-Aceto-2-hydroxybutanoate:NADP+ oxidoreductase (isomerizing) (EC 1.1.1.86), encoded by LOC4325375 or LOC4339677 or lcl_NC_029256.1_prot_XP_015618511.1_3138 or lcl_NC_029260.1_prot_XP_015640421.1_3183.
- Nicotinamide adenine dinucleotide phosphate + (R)-2,3-Dihydroxy-3-methylpentanoate <-> Nicotinamide adenine dinucleotide phosphate - reduced + H+, proton + (R)-3-Hydroxy-3-methyl-2-oxopentanoate in the chloroplast. (R)-2,3-Dihydroxy-3-methylpentanoate:NADP+ oxidoreductase (isomerizing) (EC 1.1.1.86), encoded by LOC4325375 or LOC4339677 or lcl_NC_029256.1_prot_XP_015618511.1_3138 or lcl_NC_029260.1_prot_XP_015640421.1_3183.
- alpha-Ketoglutarate, 2-Oxoglutarate + H+, proton + L-Isoleucine <-> Glutamate + (S)-3-Methyl-2-oxopentanoic acid in the chloroplast. L-Isoleucine:2-oxoglutarate aminotransferase (EC 2.6.1.42), encoded by LOC4331322 or LOC4336645 or LOC4339583.
- alpha-Ketoglutarate, 2-Oxoglutarate + L-Leucine <-> Glutamate + 4-Methyl-2-oxopentanoate in the chloroplast. L-Leucine:2-oxoglutarate aminotransferase (EC 2.6.1.42), encoded by LOC4331322 or LOC4336645 or LOC4339583.
- alpha-Ketoglutarate, 2-Oxoglutarate + L-Valine <-> Glutamate + 3-Methyl-2-oxobutanoate in the chloroplast. L-Valine:2-oxoglutarate aminotransferase (EC 2.6.1.42), encoded by LOC4331322 or LOC4336645 or LOC4339583.
- H2O, water + [FA0705] CoA 2:0 [Acetyl coenzyme A] + 3-Methyl-2-oxobutanoate -> Coenzyme A + H+, proton + alpha-Isopropylmalate in the chloroplast. acetyl-CoA:3-methyl-2-oxobutanoate C-acetyltransferase (thioester-hydrolysing, carboxymethyl-forming); (EC 2.3.3.13), encoded by LOC4349745 or LOC4351460.
- 2 H+, proton + alpha-Isopropylmalate <-> H2O, water + 2-Isopropylmaleate in the chloroplast. 2-Isopropylmalate hydro-lyase (EC 4.2.1.33), encoded by AT2G43090 and lcl_NC_029257.1_prot_XP_015625698.1_274.
- 2 H+, proton + (2R,3S)-3-Isopropylmalate <-> H2O, water + 2-Isopropylmaleate in the chloroplast. 3-Isopropylmalate hydro-lyase (EC 4.2.1.33), encoded by AT2G43090 and lcl_NC_029257.1_prot_XP_015625698.1_274.
- (R)-2,3-dihydroxy-3-methylbutanoate <-> H2O, water + 3-Methyl-2-oxobutanoate in the chloroplast. (R)-2,3-Dihydroxy-3-methylbutanoate hydro-lyase (EC 4.2.1.9), encoded by LOC4346318 or lcl_NC_029263.1_prot_XP_015649747.1_2817.
- H2O, water + 2-Methylmaleate -> D-erythro-3-Methylmalate in the chloroplast. 2-methylmaleate hydratase; (EC 4.2.1.35), encoded by GRMZM5G840002_T02.CDS or GRMZM2G370852_T03.CDS or GRMZM2G010044_T01.CDS or GRMZM2G370852_T01.CDS or GRMZM5G840002_T03.CDS or GRMZM5G840002_T01.CDS. Evidence and GPR from Uniprot or BRENDA
- Nicotinamide adenine dinucleotide - reduced + CO2, carbon dioxide + 2 H+, proton + 2-Oxobutanoate <-> Nicotinamide adenine dinucleotide + D-erythro-3-Methylmalate in the chloroplast. (2R,3S)-3-methylmalate:NAD+ oxidoreductase (EC 1.1.1.85), encoded by IMD1 or IMD3 or IMD2.
- H2O, water + Pyruvate + [FA0705] CoA 2:0 [Acetyl coenzyme A] + H+, proton -> Coenzyme A + (R)-2-Methylmalate in the chloroplast. rxn05109 (EC 2.3.3.21), encoded by unknown gene. Evidence and GPR from Uniprot or BRENDA
- (R)-2-Methylmalate -> H2O, water + 2-Methylmaleate in the chloroplast. (R)-2-methylmalate hydro-lyase (2-methylmaleate-forming) (EC 4.2.1.35), encoded by GRMZM5G840002_T02.CDS or GRMZM2G010044_T03.CDS or GRMZM2G370852_T01.CDS or GRMZM2G010044_T02.CDS or GRMZM2G370852_T03.CDS or GRMZM2G010044_T01.CDS or GRMZM2G010044_T04.CDS or GRMZM5G840002_T03.CDS or GRMZM5G840002_T01.CDS. Evidence and GPR from Uniprot or BRENDA
- Nicotinamide adenine dinucleotide + H+, proton + (2R,3S)-3-Isopropylmalate -> Nicotinamide adenine dinucleotide - reduced + (2S)-2-Isopropyl-3-oxosuccinate in the chloroplast. (2R,3S)-3-isopropylmalate:NAD+ oxidoreductase (EC 1.1.1.85), encoded by LOC4333613 or lcl_NC_029258.1_prot_XP_015633256.1_3472.
- (2S)-2-Isopropyl-3-oxosuccinate -> CO2, carbon dioxide + H+, proton + 4-Methyl-2-oxopentanoate in the chloroplast. 2-Oxo-4-methyl-3-carboxypentanoate decarboxylation (EC 1.1.1.85), encoded by LOC4333613 or lcl_NC_029258.1_prot_XP_015633256.1_3472.
- Nicotinamide adenine dinucleotide phosphate + (R)-2,3-dihydroxy-3-methylbutanoate <-> Nicotinamide adenine dinucleotide phosphate - reduced + H+, proton + 3-Hydroxy-3-methyl-2-oxobutanoic acid in the chloroplast. (R)-2,3-Dihydroxy-3-methylbutanoate:NADP+ oxidoreductase (isomerizing) (EC 1.1.1.86), encoded by LOC4325375 or LOC4339677 or lcl_NC_029256.1_prot_XP_015618511.1_3138 or lcl_NC_029260.1_prot_XP_015640421.1_3183.
- (R)-2,3-Dihydroxy-3-methylpentanoate -> H2O, water + (S)-3-Methyl-2-oxopentanoic acid in the chloroplast. (R)-2,3-Dihydroxy-3-methylpentanoate hydro-lyase (EC 4.2.1.9), encoded by LOC4346318 or lcl_NC_029263.1_prot_XP_015649747.1_2817.

Genes: LOC4333898, LOC4331322, LOC4336645, LOC4339583, LOC4349745, LOC4351460, LOC4333613, lcl_NC_029258.1_prot_XP_015633256.1_3472, AT2G43090, lcl_NC_029257.1_prot_XP_015625698.1_274, LOC4325375, LOC4339677, lcl_NC_029256.1_prot_XP_015618511.1_3138, lcl_NC_029260.1_prot_XP_015640421.1_3183, LOC4346318, lcl_NC_029263.1_prot_XP_015649747.1_2817, LOC4329450, IMD1, IMD3, IMD2, GRMZM5G840002_T02.CDS, GRMZM2G010044_T03.CDS, GRMZM2G370852_T01.CDS, GRMZM2G010044_T02.CDS, GRMZM2G370852_T03.CDS, GRMZM2G010044_T01.CDS, GRMZM2G010044_T04.CDS, GRMZM5G840002_T03.CDS, GRMZM5G840002_T01.CDS

Subsystem: Valine, leucine and isoleucine biosynthesis